Lactobacillus johnsonii strain UMNLJ95 (Tjmoutinho/Lactobacillus): Porphyrin and chlorophyll metabolism
Organism: Lactobacillus johnsonii
15 reactions and 2 genes.
The model file names no subsystems; reactions are grouped by the subsystem or pathway that their identifiers have in BiGG, VMH, KEGG or MetaCyc, so a group may be only a fragment of its pathway.

1. L-Glutamate:tRNA(Glu) ligase (AMP-forming) (rxn06937_c), EC 6.1.1.17, 6.1.1.24
   ATP + L-Glutamate + tRNA-Glu => PPi + AMP + H+ + L-Glutamyl-tRNA-Glu  (cytosol)
   Genes: 33959_._340_._peg_._696

2. protoheme ferro-lyase (protoporphyrin-forming) (rxn00224_c), EC 4.99.1.1
   Heme + 2 H+ => Protoporphyrin + Fe2+  (cytosol)

3. Protoporphyrinogen-IX:oxygen oxidoreductase (rxn02304_c), EC 1.3.3.4
   6 H2O + 2 Protoporphyrin => 3 O2 + 2 ProtoporphyrinogenIX  (cytosol)

4. Coproporphyrinogen:oxygen oxidoreductase(decarboxylating) (rxn02303_c), EC 1.3.3.3
   2 H2O + 2 CO2 + ProtoporphyrinogenIX => O2 + 2 H+ + CoproporphyrinogenIII  (cytosol)

5. Uroporphyrinogen-III carboxy-lyase (rxn02288_c), EC 4.1.1.37
   4 CO2 + CoproporphyrinogenIII => 4 H+ + UroporphyrinogenIII  (cytosol)

6. S-Adenosyl-L-methionine:uroporphyrin-III C-methyltransferase (rxn02287_c), EC 2.1.1.107
   2 S-Adenosyl-L-methionine + UroporphyrinogenIII => 2 S-Adenosyl-homocysteine + H+ + Precorrin 2  (cytosol)

7. S-Adenosyl-L-methionine:uroporphyrin-III C-methyltransferase (rxn02774_c), EC 1.3.1.76
   NAD + Precorrin 2 => NADH + 2 H+ + Sirohydrochlorin  (cytosol)

8. S-Adenosyl-L-methionine:uroporphyrin-III C-methyltransferase (rxn02056_c), EC 4.99.1.4
   Sirohydrochlorin + Fe2+ => 2 H+ + Siroheme  (cytosol)

9. ATP:cobinamide Cobeta-adenosyltransferase (rxn05029_c), EC 2.5.1.17
   ATP + H+ + Cobinamide => Triphosphate + Adenosyl cobinamide  (cytosol)

10. Adenosyl cobinamide kinase (rxn03536_c), EC 2.7.1.156
   ATP + Adenosyl cobinamide => ADP + H+ + Adenosyl cobinamide phosphate  (cytosol)

11. Adenosyl cobinamide phosphate guanyltransferase (rxn03537_c), EC 2.7.7.62
   GTP + Adenosyl cobinamide phosphate => PPi + H+ + Adenosylcobinamide-GDP  (cytosol)

12. Adenosylcobalamin 5'-phosphate synthase (rxn03538_c), EC 2.7.8.26
   alpha-Ribazole + Adenosylcobinamide-GDP => H+ + GMP + Calomide  (cytosol)

13. Fe(II):oxygen oxidoreductase (rxn00056_c), EC 1.16.3.1
   2 H2O + 4 fe3 => O2 + 4 H+ + 4 Fe2+  (cytosol)

14. Nicotinate-nucleotide:dimethylbenzimidazole phospho-D-ribosyltransferase (rxn02897_c), EC 2.4.2.21
   Nicotinate ribonucleotide + Dimethylbenzimidazole => H+ + Niacin + alpha-Ribazole 5'-phosphate  (cytosol)

15. alpha-ribazole 5-phosphate phosphatase (rxn03150_c), EC 3.1.3.73
   H2O + alpha-Ribazole 5'-phosphate => Phosphate + alpha-Ribazole  (cytosol)
   Genes: 33959_._340_._peg_._1121

Genes: 33959_._340_._peg_._696, 33959_._340_._peg_._1121